bg11-EX_photon_e478.046-treatment_8h_42Context_Model (extrevaro/e-merlin): Oxidative Phosphorylation
Organism: an organism or community that the file does not name
9 reactions and 21 genes.
The model file names no subsystems; reactions are grouped by the subsystem or pathway that their identifiers have in BiGG, VMH, KEGG or MetaCyc, so a group may be only a fragment of its pathway.

1. Cytochrome oxidase bd (plastocianine-8  2 protons) (periplasm) (CYTBDpp_1)
   Plastoquinol + 0.5 O2 -> Plastoquinone + H2O  (periplasm)
   Genes: SGL_RS05010 and SGL_RS05015

2. NADH dehydrogenase (ubiquinone-8 ) (NADH5)
   H+ + NADH + Ubiquinone-8 -> NAD+ + Ubiquinol-8  (cytosol)
   Genes: SGL_RS02610 or SGL_RS08115 or SGL_RS08135 or SGL_RS17540

3. NADH dehydrogenase 2 (plastoquinone-8) (tilacoide) (NDH2_syn)
   H+ [cytosol] + NADH [cytosol] + Plastoquinone [thylakoid lumen] -> NAD+ [cytosol] + Plastoquinol [thylakoid lumen]
   Genes: SGL_RS08115 or SGL_RS08135 or SGL_RS17540

4. Thioredoxin reductase (NADPH) (TRDR), EC 1.6.4.5, 1.8.1.9
   H+ + NADPH + Oxidized thioredoxin -> NADP+ + Reduced thioredoxin  (cytosol)
   Genes: SGL_RS18325

5. Succinate dehydrogenase (tilacoild) (SUCDu_syn)
   Plastoquinone [thylakoid lumen] + Succinate [cytosol] -> Fumarate [cytosol] + Plastoquinol [thylakoid lumen]
   Genes: SGL_RS06730 and SGL_RS08045 and SGL_RS15205

6. Polyphosphate kinase (PPK2)
   ATP C10H12N5O13P3 + Diphosphate <-> ADP C10H12N5O10P2 + Inorganic triphosphate  (cytosol)
   Genes: SGL_RS15845

7. ATP synthase (four protons for one ATP) (periplasm) (ATPS4rpp_1)
   3 ADP C10H12N5O10P2 [cytosol] + 14 H+ [periplasm] + 3 Phosphate [cytosol] -> 3 H2O [cytosol] + 3 ATP C10H12N5O13P3 [cytosol] + 11 H+ [cytosol]
   Genes: SGL_RS02670 and SGL_RS02675 and SGL_RS02680 and SGL_RS02685 and SGL_RS02690 and SGL_RS02695 and SGL_RS02700 and SGL_RS02705 and SGL_RS09705 and SGL_RS09710

8. ATP synthetase(u) (ATPSu)
   3 ADP C10H12N5O10P2 [cytosol] + 14 H+ [thylakoid lumen] + 3 Phosphate [cytosol] -> 3 H2O [cytosol] + 3 ATP C10H12N5O13P3 [cytosol] + 11 H+ [cytosol]
   Genes: SGL_RS02670 and SGL_RS02675 and SGL_RS02680 and SGL_RS02685 and SGL_RS02690 and SGL_RS02695 and SGL_RS02700 and SGL_RS02705 and SGL_RS09705 and SGL_RS09710

9. Succinate dehydrogenase (irreversible) (SUCDi)
   Ubiquinone-8 + Succinate -> Fumarate + Ubiquinol-8  (cytosol)
   Genes: SGL_RS06730 and SGL_RS08045 and SGL_RS15205